miBC2022_Pumilibacter_muris_CLA_AA_M08-draft (thh32/MiMiC2): pyruvate fermentation to (R)-acetoin I
Organism: an organism or community that the file does not name
7 reactions and 1 gene.

- 2 Pyruvate + H+ -> CO2 + ALCTT in the cytosol. pyruvate:pyruvate acetaldehydetransferase (decarboxylating) (EC 2.2.1.6, 4.1.3.18), encoded by NODE_5_length_212698_cov_356.816241_45342_46994.
- ALCTT + TPP <-> Pyruvate + 2-Hydroxyethyl-ThPP in the cytosol. 2-Acetolactate pyruvate-lyase (carboxylating) (EC 2.2.1.6, 4.1.3.18), encoded by NODE_5_length_212698_cov_356.816241_45342_46994.
- Pyruvate + H+ + TPP -> CO2 + 2-Hydroxyethyl-ThPP in the cytosol. pyruvate:thiamin diphosphate acetaldehydetransferase (decarboxylating) (EC 2.2.1.6, 4.1.3.18), encoded by NODE_5_length_212698_cov_356.816241_45342_46994.
- 2-Hydroxyethyl-ThPP + 2-Oxobutyrate <-> TPP + 2-Aceto-2-hydroxybutanoate in the cytosol. (S)-2-Aceto-2-hydroxybutanoate pyruvate-lyase (carboxylating) (EC 2.2.1.6, 4.1.3.18), encoded by NODE_5_length_212698_cov_356.816241_45342_46994.
- TPP + (2S)-2-hydroxy-2-methyl-3-oxobutanoate <-> Pyruvate + 2-Hydroxyethyl-ThPP in the cytosol. (S)-2-Acetolactate pyruvate-lyase (carboxylating) (EC 2.2.1.6, 4.1.3.18), encoded by NODE_5_length_212698_cov_356.816241_45342_46994.
- Pyruvate + H+ + 2-Oxobutyrate -> CO2 + 2-Aceto-2-hydroxybutanoate in the cytosol. pyruvate:2-oxobutanoate acetaldehydetransferase (decarboxylating) (EC 2.2.1.6, 4.1.3.18), encoded by NODE_5_length_212698_cov_356.816241_45342_46994.
- 2 Pyruvate + H+ -> CO2 + (2S)-2-hydroxy-2-methyl-3-oxobutanoate in the cytosol. pyruvate:pyruvate acetaldehydetransferase (decarboxylating) (EC 2.2.1.6, 4.1.3.18), encoded by NODE_5_length_212698_cov_356.816241_45342_46994.